One subsystem of Lactobacillus sp. UMNPBX14 (Tjmoutinho/Lactobacillus), a genome-scale metabolic model of Lactobacillus sp. UMNPBX14: 8 reactions and 6 genes.
The model file names no subsystems; reactions are grouped by the subsystem or pathway that their identifiers have in BiGG, VMH, KEGG or MetaCyc, so a group may be only a fragment of its pathway.

- NADP + 5-10-Methylenetetrahydrofolate <=> NADPH + 5-10-Methenyltetrahydrofolate in the cytosol. 5,10-methylenetetrahydrofolate:NADP+ oxidoreductase (EC 1.5.1.5), encoded by 2042033_._3_._peg_._452 and 2042033_._3_._peg_._452.
- H2O + 5-10-Methenyltetrahydrofolate <=> H+ + 10-Formyltetrahydrofolate in the cytosol. 5,10-Methenyltetrahydrofolate 5-hydrolase(decyclizing) (EC 3.5.4.9), encoded by 2042033_._3_._peg_._1467 or (2042033_._3_._peg_._452 and 2042033_._3_._peg_._452).
- ATP + Formate + Tetrahydrofolate <=> ADP + Phosphate + 10-Formyltetrahydrofolate in the cytosol. Formate:tetrahydrofolate ligase (ADP-forming) (EC 6.3.4.3), encoded by 2042033_._3_._peg_._1467.
- L-Glutamate + 5-Formyltetrahydrofolate <=> H+ + Tetrahydrofolate + N-Formyl-L-glutamate in the cytosol. 5-Formyltetrahydrofolate:L-glutamate N-formiminotransferase (EC 2.1.2.5), encoded by 2042033_._3_._peg_._442.
- NADP + Tetrahydrofolate <=> NADPH + H+ + Dihydrofolate in the cytosol. 5,6,7,8-Tetrahydrofolate:NADP+ oxidoreductase (EC 1.5.1.3), encoded by 2042033_._3_._peg_._1918 or 2042033_._3_._peg_._778.
- NADP + Dihydrofolate <=> NADPH + H+ + Folate in the cytosol. Dihydrofolate:NADP+ oxidoreductase (EC 1.5.1.3), encoded by 2042033_._3_._peg_._1918 or 2042033_._3_._peg_._778.
- ATP + 5-Formyltetrahydrofolate => ADP + Phosphate + 5-10-Methenyltetrahydrofolate in the cytosol. 5-Formyltetrahydrofolate cyclo-ligase (ADP-forming) (EC 6.3.3.2), encoded by 2042033_._3_._peg_._688.
- NADPH + H+ + 5-10-Methylenetetrahydrofolate => NADP + 5-Methyltetrahydrofolate in the cytosol. 5-methyltetrahydrofolate:NADP+ oxidoreductase (EC 1.5.1.20), no gene assigned.

Subsystem: One carbon pool by folate